AGORA2 Acinetobacter baumannii W7282: Peptide metabolism
Organism: Acinetobacter baumannii W7282
18 reactions and 6 genes.

reaction | equation | compartment | EC | gene rule | PMID
Hydrolysis of L-alanyl-L-aspartate | L-alanyl-L-aspartate + Water ⇌ L-alanine + L-aspartate | cytosol | 3.4.11.23 | (W7282_RS0117415 or W7282_RS0111645) or W7282_RS0110225 or (W7282_RS0107775 or W7282_RS0115125) or W7282_RS0117185 | -
Hydrolysis of L-alanyl-L-glutamine | L-alanyl-L-glutamine + Water ⇌ L-alanine + L-glutamine | cytosol | 3.4.11.23 | (W7282_RS0117415 or W7282_RS0111645) or W7282_RS0110225 or (W7282_RS0107775 or W7282_RS0115125) or W7282_RS0117185 | -
Hydrolysis of L-alanyl-L-glutamate | L-alanyl-L-glutamate + Water ⇌ L-alanine + L-glutamate | cytosol | 3.4.11.23 | (W7282_RS0111645 or W7282_RS0117415) or W7282_RS0110225 or (W7282_RS0115125 or W7282_RS0107775) or W7282_RS0117185 | -
Hydrolysis of L-alanylglycine | L-alanylglycine + Water ⇌ L-alanine + Glycine | cytosol | 3.4.11.23 | (W7282_RS0111645 or W7282_RS0117415) or W7282_RS0110225 or (W7282_RS0107775 or W7282_RS0115125) or W7282_RS0117185 | -
Hydrolysis of L-alanyl-L-histidine | L-alanyl-L-histidine + Water ⇌ L-alanine + L-histidine | cytosol | 3.4.11.23 | (W7282_RS0117415 or W7282_RS0111645) or W7282_RS0110225 or (W7282_RS0107775 or W7282_RS0115125) or W7282_RS0117185 | -
Hydrolysis of L-alanyl-L-leucine | L-alanyl-L-leucine + Water ⇌ L-alanine + L-leucine | cytosol | 3.4.11.23 | (W7282_RS0117415 or W7282_RS0111645) or W7282_RS0110225 or (W7282_RS0115125 or W7282_RS0107775) or W7282_RS0117185 | -
Hydrolysis of L-alanyl-L-threonine | L-alanyl-L-threonine + Water ⇌ L-alanine + L-threonine | cytosol | 3.4.11.23 | (W7282_RS0117415 or W7282_RS0111645) or W7282_RS0110225 or (W7282_RS0107775 or W7282_RS0115125) or W7282_RS0117185 | -
Hydrolysis of L-methionyl-L-alanine | Water + L-methionyl-L-alanine ⇌ L-alanine + L-methionine | cytosol | 3.4.11.23 | (W7282_RS0111645 or W7282_RS0117415) or W7282_RS0110225 or (W7282_RS0115125 or W7282_RS0107775) or W7282_RS0117185 | -
Hydrolysis of Glycyl-L-methionine | Glycyl-L-methionine + Water ⇌ Glycine + L-methionine | cytosol | 3.4.11.23 | (W7282_RS0111645 or W7282_RS0117415) or W7282_RS0110225 or (W7282_RS0115125 or W7282_RS0107775) or W7282_RS0117185 | -
Hydrolysis of Glycyl-L-asparagine | Glycyl-L-asparagine + Water ⇌ L-asparagine + Glycine | cytosol | 3.4.11.23 | (W7282_RS0117415 or W7282_RS0111645) or W7282_RS0110225 or (W7282_RS0107775 or W7282_RS0115125) or W7282_RS0117185 | -
Hydrolysis of Glycyl-L-aspartate | Glycyl-L-aspartate + Water ⇌ L-aspartate + Glycine | cytosol | 3.4.11.23 | (W7282_RS0117415 or W7282_RS0111645) or W7282_RS0110225 or (W7282_RS0107775 or W7282_RS0115125) or W7282_RS0117185 | -
Hydrolysis of Glycyl-L-glutamine | Glycyl-L-glutamine + Water ⇌ L-glutamine + Glycine | cytosol | 3.4.11.23 | (W7282_RS0111645 or W7282_RS0117415) or W7282_RS0110225 or (W7282_RS0107775 or W7282_RS0115125) or W7282_RS0117185 | -
Hydrolysis of Glycyl-L-glutamate | Glycyl-L-glutamate + Water ⇌ L-glutamate + Glycine | cytosol | 3.4.11.23 | (W7282_RS0111645 or W7282_RS0117415) or W7282_RS0110225 or (W7282_RS0115125 or W7282_RS0107775) or W7282_RS0117185 | -
Hydrolysis of Glycylleucine | Glycylleucine + Water ⇌ Glycine + L-leucine | cytosol | 3.4.11.2 | (W7282_RS0117415 or W7282_RS0111645) or W7282_RS0110225 or (W7282_RS0115125 or W7282_RS0107775) or W7282_RS0117185 | -
Hydrolysis of Glycylphenylalanine | Glycylphenylalanine + Water ⇌ Glycine + L-phenylalanine | cytosol | 3.4.11.2 | (W7282_RS0117415 or W7282_RS0111645) or W7282_RS0110225 or (W7282_RS0115125 or W7282_RS0107775) or W7282_RS0117185 | -
Hydrolysis of Prolylglycine | Glycylproline + Water ⇌ Glycine + L-proline | cytosol | 3.4.13.18 | (W7282_RS0117415 or W7282_RS0111645) or W7282_RS0110225 or (W7282_RS0115125 or W7282_RS0107775) or W7282_RS0117185 | -
Hydrolysis of Glycyl-L-tyrosine | Glycyl-L-tyrosine + Water ⇌ Glycine + L-tyrosine | cytosol | 3.4.11.23 | (W7282_RS0111645 or W7282_RS0117415) or W7282_RS0110225 or (W7282_RS0107775 or W7282_RS0115125) or W7282_RS0117185 | -
Gly-Cys aminopeptidase | Gly-Cys + Water → L-cysteine + Glycine | cytosol | - | (W7282_RS0117415 or W7282_RS0111645) or W7282_RS0110225 or (W7282_RS0115125 or W7282_RS0107775) or W7282_RS0117185 | -

Genes: W7282_RS0117415, W7282_RS0111645, W7282_RS0110225, W7282_RS0107775, W7282_RS0115125, W7282_RS0117185